ecYeast7_proteomics (DD-DeCaF/model): Transport (part 19 of 27)
Organism: Saccharomyces cerevisiae S288C
4697 reactions and 133 genes.
The model file names no subsystems; reactions are grouped by the subsystem or pathway that their identifiers have in BiGG, VMH, KEGG or MetaCyc, so a group may be only a fragment of its pathway.

2810. r_0137_REVNo1
   5.31124e-05 prot_P47026 [extracellular] + 6-(alpha-D-glucosaminyl)-O-acyl-1-phosphatidyl-1D-myo-inositol [endoplasmic reticulum] + CoA [endoplasmic reticulum] → 6-(alpha-D-glucosaminyl)-1-phosphatidyl-1D-myo-inositol [endoplasmic reticulum] + palmitoyl-CoA [endoplasmic reticulum]

2811. r_0137No1
   0.000241546 prot_P47026 [extracellular] + 6-(alpha-D-glucosaminyl)-1-phosphatidyl-1D-myo-inositol [endoplasmic reticulum] + palmitoyl-CoA [endoplasmic reticulum] → 6-(alpha-D-glucosaminyl)-O-acyl-1-phosphatidyl-1D-myo-inositol [endoplasmic reticulum] + CoA [endoplasmic reticulum]

2812. r_0518_REVNo1
   5.86029e-06 prot_P23797 [cytoplasm] + 6-(alpha-D-glucosaminyl)-1-phosphatidyl-1D-myo-inositol [endoplasmic reticulum] + acetate [endoplasmic reticulum] + H+ [endoplasmic reticulum] → 6-(N-acetyl-alpha-D-glucosaminyl)-1-phosphatidyl-1D-myo-inositol [endoplasmic reticulum] + H2O [endoplasmic reticulum]

2813. r_0518No1
   1.72533e-06 prot_P23797 [cytoplasm] + 6-(N-acetyl-alpha-D-glucosaminyl)-1-phosphatidyl-1D-myo-inositol [endoplasmic reticulum] + H2O [endoplasmic reticulum] → 6-(alpha-D-glucosaminyl)-1-phosphatidyl-1D-myo-inositol [endoplasmic reticulum] + acetate [endoplasmic reticulum] + H+ [endoplasmic reticulum]

2814. arm_r_0993
   L-serine [endoplasmic reticulum] + palmitoyl-CoA [endoplasmic reticulum] → pmet_r_0993 [cytoplasm]

2815. r_0993No1
   pmet_r_0993 [cytoplasm] + 0.000241546 prot_P25045 [cytoplasm] + 0.000241546 prot_P40970 [cytoplasm] + 0.000241546 prot_Q3E790 [cytoplasm] → 3-ketosphinganine [endoplasmic reticulum] + CO2 [endoplasmic reticulum] + CoA [endoplasmic reticulum]

2816. r_0041No1
   0.000259605 prot_P38342 [cytoplasm] + 3-ketosphinganine [endoplasmic reticulum] + 2 H+ [endoplasmic reticulum] + NADPH [endoplasmic reticulum] → NADP(+) [endoplasmic reticulum] + sphinganine [endoplasmic reticulum]

2817. r_0993No2
   pmet_r_0993 [cytoplasm] + 0.000241546 prot_P25045 [cytoplasm] + 0.000241546 prot_P40970 [cytoplasm] → 3-ketosphinganine [endoplasmic reticulum] + CO2 [endoplasmic reticulum] + CoA [endoplasmic reticulum]

2818. mannan transport (reversible) (r_1932_REV)
   mannan [endoplasmic reticulum] → mannan [cytoplasm]

2819. mannan transport (r_1932)
   mannan [cytoplasm] → mannan [endoplasmic reticulum]

2820. r_0362No2
   pmet_r_0362 [lipid particle] + 3.91788e-06 prot_P52867 [lipid particle] → dolichyl phosphate [endoplasmic reticulum] + H+ [endoplasmic reticulum] + mannan [endoplasmic reticulum]

2821. r_0362No3
   pmet_r_0362 [lipid particle] + 3.91788e-06 prot_P46971 [lipid particle] → dolichyl phosphate [endoplasmic reticulum] + H+ [endoplasmic reticulum] + mannan [endoplasmic reticulum]

2822. r_0362No4
   pmet_r_0362 [lipid particle] + 3.91788e-06 prot_P47190 [lipid particle] → dolichyl phosphate [endoplasmic reticulum] + H+ [endoplasmic reticulum] + mannan [endoplasmic reticulum]

2823. r_0806No1
   9.20099e-08 prot_P40009 [cell envelope] + CTP [cytoplasm] + H2O [cytoplasm] → CDP [cytoplasm] + H+ [cytoplasm] + phosphate [cytoplasm]

2824. r_2850No1
   0.000100281 prot_P39104 [cytoplasm] + ATP [nucleus] + 1-phosphatidyl-1D-myo-inositol (1-18:0, 2-18:1) [nucleus] → ADP [nucleus] + H+ [nucleus] + 1-phosphatidyl-1D-myo-inositol 4-phosphate (1-18:0, 2-18:1) [nucleus]

2825. r_2866No1
   4.9781e-06 prot_P38994 [cytoplasm] + ATP [nucleus] + 1-phosphatidyl-1D-myo-inositol 4-phosphate (1-18:0, 2-18:1) [nucleus] → ADP [nucleus] + H+ [nucleus] + 1-phosphatidyl-1D-myo-inositol 4,5-bisphosphate (1-18:0, 2-18:1) [nucleus]

2826. 1-phosphatidyl-1D-myo-inositol 4,5-bisphosphate (1-18:0, 2-18:1) transport, nucleus-cytoplasm (r_3638)
   1-phosphatidyl-1D-myo-inositol 4,5-bisphosphate (1-18:0, 2-18:1) [nucleus] → 1-phosphatidyl-1D-myo-inositol 4,5-bisphosphate (1-18:0, 2-18:1) [cytoplasm]

2827. 1-phosphatidyl-1D-myo-inositol 4,5-bisphosphate (1-18:0, 2-18:1) transport, cell envelope-cytoplasm (reversible) (r_3622_REV)
   1-phosphatidyl-1D-myo-inositol 4,5-bisphosphate (1-18:0, 2-18:1) [cytoplasm] → 1-phosphatidyl-1D-myo-inositol 4,5-bisphosphate (1-18:0, 2-18:1) [cell envelope]

2828. 1-phosphatidyl-1D-myo-inositol 4,5-bisphosphate (1-18:0, 2-18:1) transport, cell envelope-cytoplasm (r_3622)
   1-phosphatidyl-1D-myo-inositol 4,5-bisphosphate (1-18:0, 2-18:1) [cell envelope] → 1-phosphatidyl-1D-myo-inositol 4,5-bisphosphate (1-18:0, 2-18:1) [cytoplasm]

2829. 1-phosphatidyl-1D-myo-inositol 4,5-bisphosphate (1-18:0, 2-18:1) transport, nucleus-cytoplasm (reversible) (r_3638_REV)
   1-phosphatidyl-1D-myo-inositol 4,5-bisphosphate (1-18:0, 2-18:1) [cytoplasm] → 1-phosphatidyl-1D-myo-inositol 4,5-bisphosphate (1-18:0, 2-18:1) [nucleus]

2830. r_3096No1
   6.31313e-08 prot_P32383 [cytoplasm] + H2O [nucleus] + 1-phosphatidyl-1D-myo-inositol 4,5-bisphosphate (1-18:0, 2-18:1) [nucleus] → 1D-myo-inositol 1,4,5-trisphosphate [nucleus] + H+ [nucleus] + diglyceride (1-18:0, 2-18:1) [nucleus]

2831. diglyceride (1-18:0, 2-18:1) transport, nucleus-cytoplasm (r_3646)
   diglyceride (1-18:0, 2-18:1) [nucleus] → diglyceride (1-18:0, 2-18:1) [cytoplasm]

2832. diglyceride (1-18:0, 2-18:1) transport, nucleus-cytoplasm (reversible) (r_3646_REV)
   diglyceride (1-18:0, 2-18:1) [cytoplasm] → diglyceride (1-18:0, 2-18:1) [nucleus]

2833. 1-phosphatidyl-1D-myo-inositol 4,5-bisphosphate (1-18:0, 2-18:1) transport, cell envelope-ER membrane (r_3925)
   1-phosphatidyl-1D-myo-inositol 4,5-bisphosphate (1-18:0, 2-18:1) [cell envelope] → 1-phosphatidyl-1D-myo-inositol 4,5-bisphosphate (1-18:0, 2-18:1) [endoplasmic reticulum membrane]

2834. 1-phosphatidyl-1D-myo-inositol 4,5-bisphosphate (1-18:0, 2-18:1) transport, cell envelope-ER membrane (reversible) (r_3925_REV)
   1-phosphatidyl-1D-myo-inositol 4,5-bisphosphate (1-18:0, 2-18:1) [endoplasmic reticulum membrane] → 1-phosphatidyl-1D-myo-inositol 4,5-bisphosphate (1-18:0, 2-18:1) [cell envelope]

2835. arm_r_3198
   1-phosphatidyl-1D-myo-inositol 4,5-bisphosphate (1-18:0, 2-18:1) [cell envelope] + H2O [cell envelope] → pmet_r_3198 [cytoplasm]

2836. r_3198No1
   pmet_r_3198 [cytoplasm] + 2.52525e-05 prot_P40559 [cytoplasm] → 1-phosphatidyl-1D-myo-inositol 4-phosphate (1-18:0, 2-18:1) [cell envelope] + phosphate [cell envelope]

2837. 1-phosphatidyl-1D-myo-inositol 4-phosphate (1-18:0, 2-18:1) transport, cell envelope-cytoplasm (r_3630)
   1-phosphatidyl-1D-myo-inositol 4-phosphate (1-18:0, 2-18:1) [cell envelope] → 1-phosphatidyl-1D-myo-inositol 4-phosphate (1-18:0, 2-18:1) [cytoplasm]

2838. 1-phosphatidyl-1D-myo-inositol 4-phosphate (1-18:0, 2-18:1) transport, cell envelope-cytoplasm (reversible) (r_3630_REV)
   1-phosphatidyl-1D-myo-inositol 4-phosphate (1-18:0, 2-18:1) [cytoplasm] → 1-phosphatidyl-1D-myo-inositol 4-phosphate (1-18:0, 2-18:1) [cell envelope]

2839. 1-phosphatidyl-1D-myo-inositol 4-phosphate (1-18:0, 2-18:1) transport, cell envelope-ER membrane (r_3917)
   1-phosphatidyl-1D-myo-inositol 4-phosphate (1-18:0, 2-18:1) [cell envelope] → 1-phosphatidyl-1D-myo-inositol 4-phosphate (1-18:0, 2-18:1) [endoplasmic reticulum membrane]

2840. 1-phosphatidyl-1D-myo-inositol 4-phosphate (1-18:0, 2-18:1) transport, cell envelope-ER membrane (reversible) (r_3917_REV)
   1-phosphatidyl-1D-myo-inositol 4-phosphate (1-18:0, 2-18:1) [endoplasmic reticulum membrane] → 1-phosphatidyl-1D-myo-inositol 4-phosphate (1-18:0, 2-18:1) [cell envelope]

2841. r_2874No1
   4.9781e-06 prot_P38994 [cytoplasm] + ATP [cell envelope] + 1-phosphatidyl-1D-myo-inositol 4-phosphate (1-18:0, 2-18:1) [cell envelope] → H+ [cell envelope] + ADP [cell envelope] + 1-phosphatidyl-1D-myo-inositol 4,5-bisphosphate (1-18:0, 2-18:1) [cell envelope]

2842. arm_r_3150
   1-phosphatidyl-1D-myo-inositol 4-phosphate (1-18:0, 2-18:1) [cell envelope] + H2O [cell envelope] → pmet_r_3150 [cytoplasm]

2843. r_3150No1
   pmet_r_3150 [cytoplasm] + 2.52525e-05 prot_P50942 [cytoplasm] → 1-phosphatidyl-1D-myo-inositol (1-18:0, 2-18:1) [cell envelope] + phosphate [cell envelope]

2844. arm_r_2826
   ATP [cell envelope] + 1-phosphatidyl-1D-myo-inositol (1-18:0, 2-18:1) [cell envelope] → pmet_r_2826 [cytoplasm]

2845. r_2826No1
   pmet_r_2826 [cytoplasm] + 0.000100281 prot_P42951 [cytoplasm] → H+ [cell envelope] + ADP [cell envelope] + 1-phosphatidyl-1D-myo-inositol 4-phosphate (1-18:0, 2-18:1) [cell envelope]

2846. r_2826No2
   pmet_r_2826 [cytoplasm] + 0.000100281 prot_P37297 [cytoplasm] → H+ [cell envelope] + ADP [cell envelope] + 1-phosphatidyl-1D-myo-inositol 4-phosphate (1-18:0, 2-18:1) [cell envelope]

2847. r_3076No1
   0.000155792 prot_Q08108 [cytoplasm] + 1-phosphatidyl-1D-myo-inositol (1-18:0, 2-18:1) [cell envelope] + H2O [cell envelope] → H+ [cell envelope] + oleate [cell envelope] + 1-acylglycerophosphoinositol (18:0) [cell envelope]

2848. r_3150No2
   pmet_r_3150 [cytoplasm] + 2.52525e-05 prot_Q12271 [cytoplasm] → 1-phosphatidyl-1D-myo-inositol (1-18:0, 2-18:1) [cell envelope] + phosphate [cell envelope]

2849. r_3166No1
   3.33467e-07 prot_P32368 [cytoplasm] + H2O [endoplasmic reticulum membrane] + 1-phosphatidyl-1D-myo-inositol 4-phosphate (1-18:0, 2-18:1) [endoplasmic reticulum membrane] → phosphate [endoplasmic reticulum membrane] + 1-phosphatidyl-1D-myo-inositol (1-18:0, 2-18:1) [endoplasmic reticulum membrane]

2850. r_3198No2
   pmet_r_3198 [cytoplasm] + 2.52525e-05 prot_P50942 [cytoplasm] → 1-phosphatidyl-1D-myo-inositol 4-phosphate (1-18:0, 2-18:1) [cell envelope] + phosphate [cell envelope]

2851. r_3198No3
   pmet_r_3198 [cytoplasm] + 2.52525e-05 prot_Q12271 [cytoplasm] → 1-phosphatidyl-1D-myo-inositol 4-phosphate (1-18:0, 2-18:1) [cell envelope] + phosphate [cell envelope]

2852. r_3214No1
   2.52525e-05 prot_Q08227 [cytoplasm] + H2O [endoplasmic reticulum membrane] + 1-phosphatidyl-1D-myo-inositol 4,5-bisphosphate (1-18:0, 2-18:1) [endoplasmic reticulum membrane] → phosphate [endoplasmic reticulum membrane] + 1-phosphatidyl-1D-myo-inositol 4-phosphate (1-18:0, 2-18:1) [endoplasmic reticulum membrane]

2853. r_2834No1
   0.000100281 prot_P42951 [cytoplasm] + ATP [vacuolar membrane] + 1-phosphatidyl-1D-myo-inositol (1-18:0, 2-18:1) [vacuolar membrane] → H+ [vacuolar membrane] + ADP [vacuolar membrane] + 1-phosphatidyl-1D-myo-inositol 4-phosphate (1-18:0, 2-18:1) [vacuolar membrane]

2854. r_2858No1
   1.73611 prot_P22219 [cytoplasm] + 1.73611 prot_P22543 [cytoplasm] + ATP [vacuolar membrane] + 1-phosphatidyl-1D-myo-inositol (1-18:0, 2-18:1) [vacuolar membrane] → H+ [vacuolar membrane] + ADP [vacuolar membrane] + 1-phosphatidyl-1D-myo-inositol 3-phosphate (1-18:0, 2-18:1) [vacuolar membrane]

2855. 1-phosphatidyl-1D-myo-inositol 3-phosphate (1-18:0, 2-18:1) transport, vacuolar membrane-ER membrane (r_3867)
   1-phosphatidyl-1D-myo-inositol 3-phosphate (1-18:0, 2-18:1) [vacuolar membrane] → 1-phosphatidyl-1D-myo-inositol 3-phosphate (1-18:0, 2-18:1) [endoplasmic reticulum membrane]

2856. 1-phosphatidyl-1D-myo-inositol 3-phosphate (1-18:0, 2-18:1) transport, vacuolar membrane-ER membrane (reversible) (r_3867_REV)
   1-phosphatidyl-1D-myo-inositol 3-phosphate (1-18:0, 2-18:1) [endoplasmic reticulum membrane] → 1-phosphatidyl-1D-myo-inositol 3-phosphate (1-18:0, 2-18:1) [vacuolar membrane]

2857. 1-phosphatidyl-1D-myo-inositol 3-phosphate (1-18:0, 2-18:1) transport, vacuolar membrane-Golgi membrane (r_3947)
   1-phosphatidyl-1D-myo-inositol 3-phosphate (1-18:0, 2-18:1) [vacuolar membrane] → 1-phosphatidyl-1D-myo-inositol 3-phosphate (1-18:0, 2-18:1) [golgi membrane]

2858. 1-phosphatidyl-1D-myo-inositol 3-phosphate (1-18:0, 2-18:1) transport, vacuolar membrane-Golgi membrane (reversible) (r_3947_REV)
   1-phosphatidyl-1D-myo-inositol 3-phosphate (1-18:0, 2-18:1) [golgi membrane] → 1-phosphatidyl-1D-myo-inositol 3-phosphate (1-18:0, 2-18:1) [vacuolar membrane]

2859. r_2882No1
   4.9781e-06 prot_P34756 [cytoplasm] + ATP [vacuolar membrane] + 1-phosphatidyl-1D-myo-inositol 3-phosphate (1-18:0, 2-18:1) [vacuolar membrane] → H+ [vacuolar membrane] + ADP [vacuolar membrane] + 1-phosphatidyl-1D-myo-inositol 3,5-bisphosphate (1-18:0, 2-18:1) [vacuolar membrane]

2860. 1-phosphatidyl-1D-myo-inositol 3,5-bisphosphate (1-18:0, 2-18:1) transport, vacuolar membrane-cytoplasm (r_3660)
   1-phosphatidyl-1D-myo-inositol 3,5-bisphosphate (1-18:0, 2-18:1) [vacuolar membrane] → 1-phosphatidyl-1D-myo-inositol 3,5-bisphosphate (1-18:0, 2-18:1) [cytoplasm]

2861. 1-phosphatidyl-1D-myo-inositol 3,5-bisphosphate (1-18:0, 2-18:1) transport, vacuolar membrane-cytoplasm (reversible) (r_3660_REV)
   1-phosphatidyl-1D-myo-inositol 3,5-bisphosphate (1-18:0, 2-18:1) [cytoplasm] → 1-phosphatidyl-1D-myo-inositol 3,5-bisphosphate (1-18:0, 2-18:1) [vacuolar membrane]

2862. 1-phosphatidyl-1D-myo-inositol 3,5-bisphosphate (1-18:0, 2-18:1) transport, vacuolar membrane-cell envelope (r_3955)
   1-phosphatidyl-1D-myo-inositol 3,5-bisphosphate (1-18:0, 2-18:1) [vacuolar membrane] → 1-phosphatidyl-1D-myo-inositol 3,5-bisphosphate (1-18:0, 2-18:1) [cell envelope]

2863. 1-phosphatidyl-1D-myo-inositol 3,5-bisphosphate (1-18:0, 2-18:1) transport, vacuolar membrane-cell envelope (reversible) (r_3955_REV)
   1-phosphatidyl-1D-myo-inositol 3,5-bisphosphate (1-18:0, 2-18:1) [cell envelope] → 1-phosphatidyl-1D-myo-inositol 3,5-bisphosphate (1-18:0, 2-18:1) [vacuolar membrane]

2864. r_3222No1
   3.33467e-07 prot_P42837 [cytoplasm] + 3.33467e-07 prot_Q06708 [cytoplasm] + H2O [vacuolar membrane] + 1-phosphatidyl-1D-myo-inositol 3,5-bisphosphate (1-18:0, 2-18:1) [vacuolar membrane] → phosphate [vacuolar membrane] + 1-phosphatidyl-1D-myo-inositol 3-phosphate (1-18:0, 2-18:1) [vacuolar membrane]

2865. arm_r_3182
   H2O [cell envelope] + 1-phosphatidyl-1D-myo-inositol 3,5-bisphosphate (1-18:0, 2-18:1) [cell envelope] → pmet_r_3182 [cytoplasm]

2866. r_3182No1
   pmet_r_3182 [cytoplasm] + 2.52525e-05 prot_P50942 [cytoplasm] → phosphate [cell envelope] + 1-phosphatidyl-1D-myo-inositol 3-phosphate (1-18:0, 2-18:1) [cell envelope]

2867. arm_r_3118
   H2O [cell envelope] + 1-phosphatidyl-1D-myo-inositol 3-phosphate (1-18:0, 2-18:1) [cell envelope] → pmet_r_3118 [cytoplasm]

2868. r_3118No1
   pmet_r_3118 [cytoplasm] + 2.52525e-05 prot_P50942 [cytoplasm] → 1-phosphatidyl-1D-myo-inositol (1-18:0, 2-18:1) [cell envelope] + phosphate [cell envelope]

2869. r_3118No2
   pmet_r_3118 [cytoplasm] + 2.52525e-05 prot_Q12271 [cytoplasm] → 1-phosphatidyl-1D-myo-inositol (1-18:0, 2-18:1) [cell envelope] + phosphate [cell envelope]

2870. r_3182No2
   pmet_r_3182 [cytoplasm] + 2.52525e-05 prot_Q12271 [cytoplasm] → phosphate [cell envelope] + 1-phosphatidyl-1D-myo-inositol 3-phosphate (1-18:0, 2-18:1) [cell envelope]

2871. r_3142No1
   3.33467e-07 prot_P32368 [cytoplasm] + H2O [golgi membrane] + 1-phosphatidyl-1D-myo-inositol 3-phosphate (1-18:0, 2-18:1) [golgi membrane] → phosphate [golgi membrane] + 1-phosphatidyl-1D-myo-inositol (1-18:0, 2-18:1) [golgi membrane]

2872. r_2842No1
   0.000100281 prot_P39104 [cytoplasm] + 0.000100281 prot_Q06389 [cytoplasm] + ATP [golgi membrane] + 1-phosphatidyl-1D-myo-inositol (1-18:0, 2-18:1) [golgi membrane] → H+ [golgi membrane] + ADP [golgi membrane] + 1-phosphatidyl-1D-myo-inositol 4-phosphate (1-18:0, 2-18:1) [golgi membrane]

2873. r_3174No1
   3.33467e-07 prot_P32368 [cytoplasm] + H2O [golgi membrane] + 1-phosphatidyl-1D-myo-inositol 4-phosphate (1-18:0, 2-18:1) [golgi membrane] → phosphate [golgi membrane] + 1-phosphatidyl-1D-myo-inositol (1-18:0, 2-18:1) [golgi membrane]

2874. r_3418No1
   2.81436e-07 prot_P38954 [cytoplasm] + mannosylinositol phosphorylceramide D (C24) [golgi] + 1-phosphatidyl-1D-myo-inositol (1-18:0, 2-18:1) [golgi membrane] → inositol phosphomannosylinositol phosphoceramide D (C24) [golgi] + diglyceride (1-18:0, 2-18:1) [golgi membrane]

2875. r_3426No1
   2.81436e-07 prot_P38954 [cytoplasm] + mannosylinositol phosphorylceramide D (C26) [golgi] + 1-phosphatidyl-1D-myo-inositol (1-18:0, 2-18:1) [golgi membrane] → inositol phosphomannosylinositol phosphoceramide D (C26) [golgi] + diglyceride (1-18:0, 2-18:1) [golgi membrane]

2876. r_3434No1
   2.81436e-07 prot_P36107 [cytoplasm] + 2.81436e-07 prot_Q06346 [cytoplasm] + ceramide-1 (C24) [golgi] + 1-phosphatidyl-1D-myo-inositol (1-18:0, 2-18:1) [golgi membrane] → inositol-P-ceramide A (C24) [golgi] + diglyceride (1-18:0, 2-18:1) [golgi membrane]

2877. r_3442No1
   2.81436e-07 prot_P36107 [cytoplasm] + 2.81436e-07 prot_Q06346 [cytoplasm] + ceramide-1 (C26) [golgi] + 1-phosphatidyl-1D-myo-inositol (1-18:0, 2-18:1) [golgi membrane] → inositol-P-ceramide A (C26) [golgi] + diglyceride (1-18:0, 2-18:1) [golgi membrane]

2878. r_3466No1
   2.81436e-07 prot_P36107 [cytoplasm] + 2.81436e-07 prot_Q06346 [cytoplasm] + ceramide-2 (C24) [golgi] + 1-phosphatidyl-1D-myo-inositol (1-18:0, 2-18:1) [golgi membrane] → inositol-P-ceramide B (C24) [golgi] + diglyceride (1-18:0, 2-18:1) [golgi membrane]

2879. r_3474No1
   2.81436e-07 prot_P36107 [cytoplasm] + 2.81436e-07 prot_Q06346 [cytoplasm] + ceramide-2 (C26) [golgi] + 1-phosphatidyl-1D-myo-inositol (1-18:0, 2-18:1) [golgi membrane] → inositol-P-ceramide B (C26) [golgi] + diglyceride (1-18:0, 2-18:1) [golgi membrane]

2880. r_3482No1
   2.81436e-07 prot_P36107 [cytoplasm] + 2.81436e-07 prot_Q06346 [cytoplasm] + ceramide-3 (C24) [golgi] + 1-phosphatidyl-1D-myo-inositol (1-18:0, 2-18:1) [golgi membrane] → inositol-P-ceramide C (C24) [golgi] + diglyceride (1-18:0, 2-18:1) [golgi membrane]

2881. r_3490No1
   2.81436e-07 prot_P36107 [cytoplasm] + 2.81436e-07 prot_Q06346 [cytoplasm] + ceramide-3 (C26) [golgi] + 1-phosphatidyl-1D-myo-inositol (1-18:0, 2-18:1) [golgi membrane] → inositol-P-ceramide C (C26) [golgi] + diglyceride (1-18:0, 2-18:1) [golgi membrane]

2882. r_3498No1
   2.81436e-07 prot_P36107 [cytoplasm] + 2.81436e-07 prot_Q06346 [cytoplasm] + ceramide-4 (C24) [golgi] + 1-phosphatidyl-1D-myo-inositol (1-18:0, 2-18:1) [golgi membrane] → inositol-P-ceramide D (C24) [golgi] + diglyceride (1-18:0, 2-18:1) [golgi membrane]

2883. r_3506No1
   2.81436e-07 prot_P36107 [cytoplasm] + 2.81436e-07 prot_Q06346 [cytoplasm] + ceramide-4 (C26) [golgi] + 1-phosphatidyl-1D-myo-inositol (1-18:0, 2-18:1) [golgi membrane] → inositol-P-ceramide D (C26) [golgi] + diglyceride (1-18:0, 2-18:1) [golgi membrane]

2884. r_3134No1
   3.33467e-07 prot_P32368 [cytoplasm] + H2O [endoplasmic reticulum membrane] + 1-phosphatidyl-1D-myo-inositol 3-phosphate (1-18:0, 2-18:1) [endoplasmic reticulum membrane] → phosphate [endoplasmic reticulum membrane] + 1-phosphatidyl-1D-myo-inositol (1-18:0, 2-18:1) [endoplasmic reticulum membrane]

2885. r_2438_REVNo1
   3.1141e-05 prot_P38221 [cytoplasm] + diphosphate [endoplasmic reticulum membrane] + CDP-diacylglycerol (1-18:0, 2-18:1) [endoplasmic reticulum membrane] → H+ [endoplasmic reticulum membrane] + phosphatidate (1-18:0, 2-18:1) [endoplasmic reticulum membrane] + CTP [endoplasmic reticulum membrane]

2886. r_2357No1
   3.33467e-07 prot_Q05521 [cytoplasm] + H2O [vacuolar membrane] + phosphatidate (1-18:0, 2-18:1) [vacuolar membrane] → phosphate [vacuolar membrane] + diglyceride (1-18:0, 2-18:1) [vacuolar membrane]

2887. r_2365No1
   3.33467e-07 prot_Q04396 [cytoplasm] + H2O [golgi membrane] + phosphatidate (1-18:0, 2-18:1) [golgi membrane] → phosphate [golgi membrane] + diglyceride (1-18:0, 2-18:1) [golgi membrane]

2888. r_2397No2
   pmet_r_2397 [cytoplasm] + 2.01288e-05 prot_P53629 [cytoplasm] → CoA [endoplasmic reticulum membrane] + triglyceride (1-18:0, 2-18:1, 3-18:1) [endoplasmic reticulum membrane]

2889. r_2397No3
   pmet_r_2397 [cytoplasm] + 2.01288e-05 prot_Q08650 [cytoplasm] → CoA [endoplasmic reticulum membrane] + triglyceride (1-18:0, 2-18:1, 3-18:1) [endoplasmic reticulum membrane]

2890. r_2381No2
   pmet_r_2381 [cytoplasm] + 2.01288e-05 prot_P53629 [cytoplasm] → CoA [endoplasmic reticulum membrane] + triglyceride (1-18:0, 2-18:1, 3-16:1) [endoplasmic reticulum membrane]

2891. r_2381No3
   pmet_r_2381 [cytoplasm] + 2.01288e-05 prot_Q08650 [cytoplasm] → CoA [endoplasmic reticulum membrane] + triglyceride (1-18:0, 2-18:1, 3-16:1) [endoplasmic reticulum membrane]

2892. r_3290No2
   pmet_r_3290 [cytoplasm] + 5.17277e-08 prot_P36165 [cytoplasm] → H+ [lipid particle] + stearate [lipid particle] + diglyceride (1-18:0, 2-18:1) [lipid particle]

2893. r_3290No3
   pmet_r_3290 [cytoplasm] + 5.17277e-08 prot_P40308 [cytoplasm] → H+ [lipid particle] + stearate [lipid particle] + diglyceride (1-18:0, 2-18:1) [lipid particle]

2894. r_3290No4
   pmet_r_3290 [cytoplasm] + 5.17277e-08 prot_Q12043 [cytoplasm] → H+ [lipid particle] + stearate [lipid particle] + diglyceride (1-18:0, 2-18:1) [lipid particle]

2895. r_3289No2
   pmet_r_3289 [cytoplasm] + 5.17277e-08 prot_P36165 [cytoplasm] → H+ [lipid particle] + palmitoleate [lipid particle] + diglyceride (1-18:0, 2-18:1) [lipid particle]

2896. r_3289No3
   pmet_r_3289 [cytoplasm] + 5.17277e-08 prot_P40308 [cytoplasm] → H+ [lipid particle] + palmitoleate [lipid particle] + diglyceride (1-18:0, 2-18:1) [lipid particle]

2897. r_3289No4
   pmet_r_3289 [cytoplasm] + 5.17277e-08 prot_Q12043 [cytoplasm] → H+ [lipid particle] + palmitoleate [lipid particle] + diglyceride (1-18:0, 2-18:1) [lipid particle]

2898. r_3288No2
   pmet_r_3288 [cytoplasm] + 5.17277e-08 prot_P36165 [cytoplasm] → H+ [lipid particle] + palmitate [lipid particle] + diglyceride (1-18:0, 2-18:1) [lipid particle]

2899. r_3288No3
   pmet_r_3288 [cytoplasm] + 5.17277e-08 prot_P40308 [cytoplasm] → H+ [lipid particle] + palmitate [lipid particle] + diglyceride (1-18:0, 2-18:1) [lipid particle]

2900. r_3288No4
   pmet_r_3288 [cytoplasm] + 5.17277e-08 prot_Q12043 [cytoplasm] → H+ [lipid particle] + palmitate [lipid particle] + diglyceride (1-18:0, 2-18:1) [lipid particle]

2901. r_2373No2
   pmet_r_2373 [cytoplasm] + 0.000241546 prot_P53629 [cytoplasm] → CoA [endoplasmic reticulum membrane] + triglyceride (1-18:0, 2-18:1, 3-16:0) [endoplasmic reticulum membrane]

2902. r_2373No3
   pmet_r_2373 [cytoplasm] + 0.000241546 prot_Q08650 [cytoplasm] → CoA [endoplasmic reticulum membrane] + triglyceride (1-18:0, 2-18:1, 3-16:0) [endoplasmic reticulum membrane]

2903. r_2533No2
   pmet_r_2533 [cytoplasm] + 5.21159e-05 prot_Q3E808 [cytoplasm] → H+ [endoplasmic reticulum membrane] + CMP [endoplasmic reticulum membrane] + phosphatidylcholine (1-16:1, 2-18:1) [endoplasmic reticulum membrane]

2904. r_2395No2
   pmet_r_2395 [cytoplasm] + 2.01288e-05 prot_P53629 [cytoplasm] → CoA [endoplasmic reticulum membrane] + triglyceride (1-16:1, 2-18:1, 3-18:1) [endoplasmic reticulum membrane]

2905. r_2395No3
   pmet_r_2395 [cytoplasm] + 2.01288e-05 prot_Q08650 [cytoplasm] → CoA [endoplasmic reticulum membrane] + triglyceride (1-16:1, 2-18:1, 3-18:1) [endoplasmic reticulum membrane]

2906. r_3285No2
   pmet_r_3285 [cytoplasm] + 5.17277e-08 prot_P36165 [cytoplasm] → H+ [lipid particle] + palmitoleate [lipid particle] + diglyceride (1-16:1, 2-18:1) [lipid particle]

2907. r_3285No3
   pmet_r_3285 [cytoplasm] + 5.17277e-08 prot_P40308 [cytoplasm] → H+ [lipid particle] + palmitoleate [lipid particle] + diglyceride (1-16:1, 2-18:1) [lipid particle]

2908. r_3285No4
   pmet_r_3285 [cytoplasm] + 5.17277e-08 prot_Q12043 [cytoplasm] → H+ [lipid particle] + palmitoleate [lipid particle] + diglyceride (1-16:1, 2-18:1) [lipid particle]

2909. r_3286No2
   pmet_r_3286 [cytoplasm] + 5.17277e-08 prot_P36165 [cytoplasm] → H+ [lipid particle] + stearate [lipid particle] + diglyceride (1-16:1, 2-18:1) [lipid particle]

2910. r_3286No3
   pmet_r_3286 [cytoplasm] + 5.17277e-08 prot_P40308 [cytoplasm] → H+ [lipid particle] + stearate [lipid particle] + diglyceride (1-16:1, 2-18:1) [lipid particle]

2911. r_3286No4
   pmet_r_3286 [cytoplasm] + 5.17277e-08 prot_Q12043 [cytoplasm] → H+ [lipid particle] + stearate [lipid particle] + diglyceride (1-16:1, 2-18:1) [lipid particle]

2912. r_2387No2
   pmet_r_2387 [cytoplasm] + 0.00334672 prot_P53629 [cytoplasm] → CoA [endoplasmic reticulum membrane] + triglyceride (1-16:1, 2-18:1, 3-18:0) [endoplasmic reticulum membrane]

2913. r_2387No3
   pmet_r_2387 [cytoplasm] + 0.00334672 prot_Q08650 [cytoplasm] → CoA [endoplasmic reticulum membrane] + triglyceride (1-16:1, 2-18:1, 3-18:0) [endoplasmic reticulum membrane]

2914. r_2379No2
   pmet_r_2379 [cytoplasm] + 2.01288e-05 prot_P53629 [cytoplasm] → CoA [endoplasmic reticulum membrane] + triglyceride (1-16:1, 2-18:1, 3-16:1) [endoplasmic reticulum membrane]

2915. r_2379No3
   pmet_r_2379 [cytoplasm] + 2.01288e-05 prot_Q08650 [cytoplasm] → CoA [endoplasmic reticulum membrane] + triglyceride (1-16:1, 2-18:1, 3-16:1) [endoplasmic reticulum membrane]

2916. r_2532No2
   pmet_r_2532 [cytoplasm] + 5.21159e-05 prot_Q3E808 [cytoplasm] → H+ [endoplasmic reticulum membrane] + CMP [endoplasmic reticulum membrane] + phosphatidylcholine (1-16:0, 2-18:1) [endoplasmic reticulum membrane]

2917. r_3039No1
   0.000155792 prot_P39105 [cytoplasm] + H2O [cell envelope] + phosphatidylcholine (1-16:1, 2-18:1) [cell envelope] → H+ [cell envelope] + 1-acylglycerophosphocholine (16:1) [cell envelope] + oleate [cell envelope]

2918. r_3043No1
   0.000155792 prot_P39105 [cytoplasm] + H2O [cell envelope] + 1-acylglycerophosphocholine (16:1) [cell envelope] → H+ [cell envelope] + sn-glycero-3-phosphocholine [cell envelope] + palmitoleate [cell envelope]

2919. r_3109No1
   1.58912e-06 prot_P36126 [cytoplasm] + H2O [cell envelope] + phosphatidylcholine (1-16:1, 2-18:1) [cell envelope] → choline [cell envelope] + H+ [cell envelope] + phosphatidate (1-16:1, 2-18:1) [cell envelope]

2920. r_3321No1
   5.17277e-08 prot_P36165 [cytoplasm] + H2O [lipid particle] + phosphatidylcholine (1-16:1, 2-18:1) [lipid particle] → H+ [lipid particle] + oleate [lipid particle] + 1-acylglycerophosphocholine (16:1) [lipid particle]

2921. r_2493No2
   pmet_r_2493 [cytoplasm] + 1.60565e-06 prot_P05375 [cytoplasm] → H+ [endoplasmic reticulum membrane] + S-adenosyl-L-homocysteine [endoplasmic reticulum membrane] + phosphatidyl-N-methylethanolamine (1-16:1, 2-18:1) [endoplasmic reticulum membrane]

2922. arm_r_3051
   H2O [cell envelope] + phosphatidylethanolamine (1-16:1, 2-18:1) [cell envelope] → pmet_r_3051 [cytoplasm]

2923. r_3051No1
   pmet_r_3051 [cytoplasm] + 0.000155792 prot_Q03674 [cytoplasm] → H+ [cell envelope] + oleate [cell envelope] + 1-acylglycerophosphoethanolamine (16:1) [cell envelope]

2924. arm_r_3055
   H2O [cell envelope] + 1-acylglycerophosphoethanolamine (16:1) [cell envelope] → pmet_r_3055 [cytoplasm]

2925. r_3055No1
   pmet_r_3055 [cytoplasm] + 0.000155792 prot_Q03674 [cytoplasm] → H+ [cell envelope] + palmitoleate [cell envelope] + sn-glycero-3-phosphoethanolamine [cell envelope]

2926. r_3055No2
   pmet_r_3055 [cytoplasm] + 0.000155792 prot_P39105 [cytoplasm] → H+ [cell envelope] + palmitoleate [cell envelope] + sn-glycero-3-phosphoethanolamine [cell envelope]

2927. r_3051No2
   pmet_r_3051 [cytoplasm] + 0.000155792 prot_P39105 [cytoplasm] → H+ [cell envelope] + oleate [cell envelope] + 1-acylglycerophosphoethanolamine (16:1) [cell envelope]

2928. r_2477No1
   4.87329e-07 prot_P53037 [cytoplasm] + H+ [golgi membrane] + phosphatidyl-L-serine (1-16:1, 2-18:1) [golgi membrane] → CO2 [golgi membrane] + phosphatidylethanolamine (1-16:1, 2-18:1) [golgi membrane]

2929. r_2469No1
   4.87329e-07 prot_P39006 [cytoplasm] + H+ [mitochondrial membrane] + phosphatidyl-L-serine (1-16:1, 2-18:1) [mitochondrial membrane] → CO2 [mitochondrial membrane] + phosphatidylethanolamine (1-16:1, 2-18:1) [mitochondrial membrane]

2930. r_2459No1
   5.21159e-05 prot_P06197 [cytoplasm] + CDP-diacylglycerol (1-16:1, 2-18:1) [endoplasmic reticulum membrane] + myo-inositol [endoplasmic reticulum membrane] → H+ [endoplasmic reticulum membrane] + CMP [endoplasmic reticulum membrane] + 1-phosphatidyl-1D-myo-inositol (1-16:1, 2-18:1) [endoplasmic reticulum membrane]

2931. 1-phosphatidyl-1D-myo-inositol (1-16:1, 2-18:1) transport, ER membrane-Golgi membrane (r_3810)
   1-phosphatidyl-1D-myo-inositol (1-16:1, 2-18:1) [endoplasmic reticulum membrane] → 1-phosphatidyl-1D-myo-inositol (1-16:1, 2-18:1) [golgi membrane]

2932. 1-phosphatidyl-1D-myo-inositol (1-16:1, 2-18:1) transport, ER membrane-Golgi membrane (reversible) (r_3810_REV)
   1-phosphatidyl-1D-myo-inositol (1-16:1, 2-18:1) [golgi membrane] → 1-phosphatidyl-1D-myo-inositol (1-16:1, 2-18:1) [endoplasmic reticulum membrane]

2933. 1-phosphatidyl-1D-myo-inositol (1-16:1, 2-18:1) transport, ER membrane-vacuolar membrane (r_3842)
   1-phosphatidyl-1D-myo-inositol (1-16:1, 2-18:1) [endoplasmic reticulum membrane] → 1-phosphatidyl-1D-myo-inositol (1-16:1, 2-18:1) [vacuolar membrane]

2934. 1-phosphatidyl-1D-myo-inositol (1-16:1, 2-18:1) transport, ER membrane-vacuolar membrane (reversible) (r_3842_REV)
   1-phosphatidyl-1D-myo-inositol (1-16:1, 2-18:1) [vacuolar membrane] → 1-phosphatidyl-1D-myo-inositol (1-16:1, 2-18:1) [endoplasmic reticulum membrane]

2935. 1-phosphatidyl-1D-myo-inositol (1-16:1, 2-18:1) transport, ER membrane-cell envelope (r_3874)
   1-phosphatidyl-1D-myo-inositol (1-16:1, 2-18:1) [endoplasmic reticulum membrane] → 1-phosphatidyl-1D-myo-inositol (1-16:1, 2-18:1) [cell envelope]

2936. 1-phosphatidyl-1D-myo-inositol (1-16:1, 2-18:1) transport, ER membrane-cell envelope (reversible) (r_3874_REV)
   1-phosphatidyl-1D-myo-inositol (1-16:1, 2-18:1) [cell envelope] → 1-phosphatidyl-1D-myo-inositol (1-16:1, 2-18:1) [endoplasmic reticulum membrane]

2937. 1-phosphatidyl-1D-myo-inositol (1-16:1, 2-18:1) transport, ER membrane-nucleus (r_3934)
   1-phosphatidyl-1D-myo-inositol (1-16:1, 2-18:1) [endoplasmic reticulum membrane] → 1-phosphatidyl-1D-myo-inositol (1-16:1, 2-18:1) [nucleus]

2938. 1-phosphatidyl-1D-myo-inositol (1-16:1, 2-18:1) transport, ER membrane-nucleus (reversible) (r_3934_REV)
   1-phosphatidyl-1D-myo-inositol (1-16:1, 2-18:1) [nucleus] → 1-phosphatidyl-1D-myo-inositol (1-16:1, 2-18:1) [endoplasmic reticulum membrane]

2939. 1-phosphatidyl-1D-myo-inositol (1-16:1, 2-18:1) transport, cytoplasm-ER membrane (reversible) (r_3567_REV)
   1-phosphatidyl-1D-myo-inositol (1-16:1, 2-18:1) [endoplasmic reticulum membrane] → 1-phosphatidyl-1D-myo-inositol (1-16:1, 2-18:1) [cytoplasm]

2940. 1-phosphatidyl-1D-myo-inositol (1-16:1, 2-18:1) transport, cytoplasm-ER membrane (r_3567)
   1-phosphatidyl-1D-myo-inositol (1-16:1, 2-18:1) [cytoplasm] → 1-phosphatidyl-1D-myo-inositol (1-16:1, 2-18:1) [endoplasmic reticulum membrane]

2941. r_2849No1
   0.000100281 prot_P39104 [cytoplasm] + ATP [nucleus] + 1-phosphatidyl-1D-myo-inositol (1-16:1, 2-18:1) [nucleus] → ADP [nucleus] + H+ [nucleus] + 1-phosphatidyl-1D-myo-inositol 4-phosphate (1-16:1, 2-18:1) [nucleus]

2942. r_2865No1
   4.9781e-06 prot_P38994 [cytoplasm] + ATP [nucleus] + 1-phosphatidyl-1D-myo-inositol 4-phosphate (1-16:1, 2-18:1) [nucleus] → ADP [nucleus] + H+ [nucleus] + 1-phosphatidyl-1D-myo-inositol 4,5-bisphosphate (1-16:1, 2-18:1) [nucleus]

2943. 1-phosphatidyl-1D-myo-inositol 4,5-bisphosphate (1-16:1, 2-18:1) transport, nucleus-cytoplasm (r_3637)
   1-phosphatidyl-1D-myo-inositol 4,5-bisphosphate (1-16:1, 2-18:1) [nucleus] → 1-phosphatidyl-1D-myo-inositol 4,5-bisphosphate (1-16:1, 2-18:1) [cytoplasm]

2944. 1-phosphatidyl-1D-myo-inositol 4,5-bisphosphate (1-16:1, 2-18:1) transport, cell envelope-cytoplasm (reversible) (r_3621_REV)
   1-phosphatidyl-1D-myo-inositol 4,5-bisphosphate (1-16:1, 2-18:1) [cytoplasm] → 1-phosphatidyl-1D-myo-inositol 4,5-bisphosphate (1-16:1, 2-18:1) [cell envelope]

2945. 1-phosphatidyl-1D-myo-inositol 4,5-bisphosphate (1-16:1, 2-18:1) transport, cell envelope-cytoplasm (r_3621)
   1-phosphatidyl-1D-myo-inositol 4,5-bisphosphate (1-16:1, 2-18:1) [cell envelope] → 1-phosphatidyl-1D-myo-inositol 4,5-bisphosphate (1-16:1, 2-18:1) [cytoplasm]

2946. 1-phosphatidyl-1D-myo-inositol 4,5-bisphosphate (1-16:1, 2-18:1) transport, nucleus-cytoplasm (reversible) (r_3637_REV)
   1-phosphatidyl-1D-myo-inositol 4,5-bisphosphate (1-16:1, 2-18:1) [cytoplasm] → 1-phosphatidyl-1D-myo-inositol 4,5-bisphosphate (1-16:1, 2-18:1) [nucleus]

2947. r_3095No1
   6.31313e-08 prot_P32383 [cytoplasm] + H2O [nucleus] + 1-phosphatidyl-1D-myo-inositol 4,5-bisphosphate (1-16:1, 2-18:1) [nucleus] → 1D-myo-inositol 1,4,5-trisphosphate [nucleus] + H+ [nucleus] + diglyceride (1-16:1, 2-18:1) [nucleus]

2948. 1-phosphatidyl-1D-myo-inositol 4,5-bisphosphate (1-16:1, 2-18:1) transport, cell envelope-ER membrane (r_3924)
   1-phosphatidyl-1D-myo-inositol 4,5-bisphosphate (1-16:1, 2-18:1) [cell envelope] → 1-phosphatidyl-1D-myo-inositol 4,5-bisphosphate (1-16:1, 2-18:1) [endoplasmic reticulum membrane]

2949. 1-phosphatidyl-1D-myo-inositol 4,5-bisphosphate (1-16:1, 2-18:1) transport, cell envelope-ER membrane (reversible) (r_3924_REV)
   1-phosphatidyl-1D-myo-inositol 4,5-bisphosphate (1-16:1, 2-18:1) [endoplasmic reticulum membrane] → 1-phosphatidyl-1D-myo-inositol 4,5-bisphosphate (1-16:1, 2-18:1) [cell envelope]

2950. arm_r_3197
   1-phosphatidyl-1D-myo-inositol 4,5-bisphosphate (1-16:1, 2-18:1) [cell envelope] + H2O [cell envelope] → pmet_r_3197 [cytoplasm]

2951. r_3197No1
   pmet_r_3197 [cytoplasm] + 2.52525e-05 prot_P40559 [cytoplasm] → 1-phosphatidyl-1D-myo-inositol 4-phosphate (1-16:1, 2-18:1) [cell envelope] + phosphate [cell envelope]

2952. 1-phosphatidyl-1D-myo-inositol 4-phosphate (1-16:1, 2-18:1) transport, cell envelope-cytoplasm (r_3629)
   1-phosphatidyl-1D-myo-inositol 4-phosphate (1-16:1, 2-18:1) [cell envelope] → 1-phosphatidyl-1D-myo-inositol 4-phosphate (1-16:1, 2-18:1) [cytoplasm]

2953. 1-phosphatidyl-1D-myo-inositol 4-phosphate (1-16:1, 2-18:1) transport, cell envelope-cytoplasm (reversible) (r_3629_REV)
   1-phosphatidyl-1D-myo-inositol 4-phosphate (1-16:1, 2-18:1) [cytoplasm] → 1-phosphatidyl-1D-myo-inositol 4-phosphate (1-16:1, 2-18:1) [cell envelope]

2954. 1-phosphatidyl-1D-myo-inositol 4-phosphate (1-16:1, 2-18:1) transport, cell envelope-ER membrane (r_3916)
   1-phosphatidyl-1D-myo-inositol 4-phosphate (1-16:1, 2-18:1) [cell envelope] → 1-phosphatidyl-1D-myo-inositol 4-phosphate (1-16:1, 2-18:1) [endoplasmic reticulum membrane]

2955. 1-phosphatidyl-1D-myo-inositol 4-phosphate (1-16:1, 2-18:1) transport, cell envelope-ER membrane (reversible) (r_3916_REV)
   1-phosphatidyl-1D-myo-inositol 4-phosphate (1-16:1, 2-18:1) [endoplasmic reticulum membrane] → 1-phosphatidyl-1D-myo-inositol 4-phosphate (1-16:1, 2-18:1) [cell envelope]

2956. r_2873No1
   4.9781e-06 prot_P38994 [cytoplasm] + ATP [cell envelope] + 1-phosphatidyl-1D-myo-inositol 4-phosphate (1-16:1, 2-18:1) [cell envelope] → H+ [cell envelope] + ADP [cell envelope] + 1-phosphatidyl-1D-myo-inositol 4,5-bisphosphate (1-16:1, 2-18:1) [cell envelope]

2957. arm_r_3149
   1-phosphatidyl-1D-myo-inositol 4-phosphate (1-16:1, 2-18:1) [cell envelope] + H2O [cell envelope] → pmet_r_3149 [cytoplasm]

2958. r_3149No1
   pmet_r_3149 [cytoplasm] + 2.52525e-05 prot_P50942 [cytoplasm] → 1-phosphatidyl-1D-myo-inositol (1-16:1, 2-18:1) [cell envelope] + phosphate [cell envelope]

2959. arm_r_2825
   ATP [cell envelope] + 1-phosphatidyl-1D-myo-inositol (1-16:1, 2-18:1) [cell envelope] → pmet_r_2825 [cytoplasm]

2960. r_2825No1
   pmet_r_2825 [cytoplasm] + 0.000100281 prot_P42951 [cytoplasm] → H+ [cell envelope] + ADP [cell envelope] + 1-phosphatidyl-1D-myo-inositol 4-phosphate (1-16:1, 2-18:1) [cell envelope]

2961. r_2825No2
   pmet_r_2825 [cytoplasm] + 0.000100281 prot_P37297 [cytoplasm] → H+ [cell envelope] + ADP [cell envelope] + 1-phosphatidyl-1D-myo-inositol 4-phosphate (1-16:1, 2-18:1) [cell envelope]

2962. r_3075No1
   0.000155792 prot_Q08108 [cytoplasm] + 1-phosphatidyl-1D-myo-inositol (1-16:1, 2-18:1) [cell envelope] + H2O [cell envelope] → H+ [cell envelope] + oleate [cell envelope] + 1-acylglycerophosphoinositol (16:1) [cell envelope]

2963. r_3149No2
   pmet_r_3149 [cytoplasm] + 2.52525e-05 prot_Q12271 [cytoplasm] → 1-phosphatidyl-1D-myo-inositol (1-16:1, 2-18:1) [cell envelope] + phosphate [cell envelope]

2964. r_3165No1
   3.33467e-07 prot_P32368 [cytoplasm] + H2O [endoplasmic reticulum membrane] + 1-phosphatidyl-1D-myo-inositol 4-phosphate (1-16:1, 2-18:1) [endoplasmic reticulum membrane] → phosphate [endoplasmic reticulum membrane] + 1-phosphatidyl-1D-myo-inositol (1-16:1, 2-18:1) [endoplasmic reticulum membrane]

2965. r_3197No2
   pmet_r_3197 [cytoplasm] + 2.52525e-05 prot_P50942 [cytoplasm] → 1-phosphatidyl-1D-myo-inositol 4-phosphate (1-16:1, 2-18:1) [cell envelope] + phosphate [cell envelope]

2966. r_3197No3
   pmet_r_3197 [cytoplasm] + 2.52525e-05 prot_Q12271 [cytoplasm] → 1-phosphatidyl-1D-myo-inositol 4-phosphate (1-16:1, 2-18:1) [cell envelope] + phosphate [cell envelope]

2967. r_3213No1
   2.52525e-05 prot_Q08227 [cytoplasm] + H2O [endoplasmic reticulum membrane] + 1-phosphatidyl-1D-myo-inositol 4,5-bisphosphate (1-16:1, 2-18:1) [endoplasmic reticulum membrane] → phosphate [endoplasmic reticulum membrane] + 1-phosphatidyl-1D-myo-inositol 4-phosphate (1-16:1, 2-18:1) [endoplasmic reticulum membrane]

2968. r_2833No1
   0.000100281 prot_P42951 [cytoplasm] + ATP [vacuolar membrane] + 1-phosphatidyl-1D-myo-inositol (1-16:1, 2-18:1) [vacuolar membrane] → H+ [vacuolar membrane] + ADP [vacuolar membrane] + 1-phosphatidyl-1D-myo-inositol 4-phosphate (1-16:1, 2-18:1) [vacuolar membrane]